Path2Models BMID000000141834: genome-scale metabolic model of Corynebacterium diphtheriae (strain INCA 402)
Generated automatically from KEGG and MetaCyc with the SuBliMinaL Toolbox for the Path2Models project (PMID 24180668). The file also holds 1512 placeholder transport steps without genes, one for each metabolite, which are not listed.

The model has 1542 reactions, 2962 metabolites and 1051 genes. Metabolites by compartment: intracellular 1465, extracellular 1464, biomass 33.
The model assigns no subsystems; reactions are grouped by the KEGG pathway of their KEGG reaction, so a group may be only a fragment of its pathway. Arrows are two-way because the pipeline did not curate directions.

Subsystems (reactions, genes):
- Reactions with no subsystem: 642, 327
- Purine metabolism: 79, 92
- Porphyrin and chlorophyll metabolism: 55, 55
- Pyrimidine metabolism: 52, 68
- Fatty acid biosynthesis: 45, 11
- Glycolysis / Gluconeogenesis: 39, 59
- Pyruvate metabolism: 38, 46
- Nicotinate and nicotinamide metabolism: 34, 21
- Arginine and proline metabolism: 29, 32
- Cysteine and methionine metabolism: 29, 34
- Phenylalanine, tyrosine and tryptophan biosynthesis: 29, 44
- Glycine, serine and threonine metabolism: 28, 49
- Amino sugar and nucleotide sugar metabolism: 28, 43
- Alanine, aspartate and glutamate metabolism: 28, 42
- Methane metabolism: 26, 45
- Carbon fixation pathways in prokaryotes: 26, 45
- One carbon pool by folate: 25, 23
- Aminoacyl-tRNA biosynthesis: 25, 49
- Valine, leucine and isoleucine biosynthesis: 24, 22
- Citrate cycle (TCA cycle): 23, 29
- Pentose phosphate pathway: 22, 34
- Folate biosynthesis: 22, 19
- Starch and sucrose metabolism: 21, 27
- Glyoxylate and dicarboxylate metabolism: 21, 26
- Carbon fixation in photosynthetic organisms: 19, 27
- Pantothenate and CoA biosynthesis: 19, 29
- Valine, leucine and isoleucine degradation: 18, 14
- Nitrogen metabolism: 18, 20
- Butanoate metabolism: 17, 23
- Terpenoid backbone biosynthesis: 17, 22
- Galactose metabolism: 16, 17
- Lysine biosynthesis: 16, 26
- Vitamin B6 metabolism: 16, 9
- Peptidoglycan biosynthesis: 15, 21
- Ubiquinone and other terpenoid-quinone biosynthesis: 14, 15
- Phenylalanine metabolism: 14, 13
- Fructose and mannose metabolism: 12, 19
- Glycerophospholipid metabolism: 12, 14
- Riboflavin metabolism: 12, 11
- Thiamine metabolism: 11, 12
- Fatty acid degradation: 10, 13
- Glycerolipid metabolism: 10, 12
- Propanoate metabolism: 10, 14
- Histidine metabolism: 10, 22
- Glutathione metabolism: 8, 11
- Streptomycin biosynthesis: 8, 14
- Biotin metabolism: 8, 11
- Biosynthesis of unsaturated fatty acids: 7, 5
- Fatty acid elongation: 7, 7
- Tyrosine metabolism: 7, 9
- Selenocompound metabolism: 7, 8
- D-Glutamine and D-glutamate metabolism: 6, 14
- Steroid degradation: 6, 1
- Inositol phosphate metabolism: 5, 8
- Sulfur metabolism: 5, 7
- C5-Branched dibasic acid metabolism: 5, 9
- Pentose and glucuronate interconversions: 4, 7
- Benzoate degradation: 4, 2
- Tryptophan metabolism: 4, 3
- Taurine and hypotaurine metabolism: 4, 6
- Polyketide sugar unit biosynthesis: 4, 6
- Lipoic acid metabolism: 4, 2
- alpha-Linolenic acid metabolism: 4, 3
- Cyanoamino acid metabolism: 3, 6
- Glucosinolate biosynthesis: 3, 3
- Butirosin and neomycin biosynthesis: 3, 3
- Retinol metabolism: 3, 2
- Styrene degradation: 3, 1
- Xylene degradation: 3, 1
- Carotenoid biosynthesis: 3, 1
- Ascorbate and aldarate metabolism: 2, 3
- Lysine degradation: 2, 2
- Aminobenzoate degradation: 2, 2
- Novobiocin biosynthesis: 2, 5
- Isoquinoline alkaloid biosynthesis: 2, 3
- Tropane, piperidine and pyridine alkaloid biosynthesis: 2, 5
- Caprolactam degradation: 2, 1
- beta-Alanine metabolism: 2, 5
- Phosphonate and phosphinate metabolism: 2, 2
- D-Alanine metabolism: 2, 4
- Arachidonic acid metabolism: 2, 1
- Chloroalkane and chloroalkene degradation: 2, 1
- Naphthalene degradation: 2, 1
- Limonene and pinene degradation: 2, 1
- Dioxin degradation: 2, 1
- Biosynthesis of siderophore group nonribosomal peptides: 1, 2
- Benzoxazinoid biosynthesis: 1, 4
- Biosynthesis of vancomycin group antibiotics: 1, 2
- Tetracycline biosynthesis: 1, 2
- Aflatoxin biosynthesis: 1, 2
- Biosynthesis of type II polyketide products: 1, 1
- Linoleic acid metabolism: 1, 1
- Zeatin biosynthesis: 1, 1
- Lipopolysaccharide biosynthesis: 1, 2
- N-Glycan biosynthesis: 1, 1
- Biosynthesis of ansamycins: 1, 1
- Geraniol degradation: 1, 1
- Nitrotoluene degradation: 1, 2

Biomass reaction BIOMASS_REACTION: glycine + L-tyrosine zwitterion + L-aspartate(1-) + L-lysinium(1+) + L-threonine zwitterion + L-isoleucine zwitterion + L-leucine zwitterion + L-valine zwitterion + L-argininium(1+) + L-asparagine zwitterion + glutamate(1-) + L-glutamine zwitterion + L-proline + L-histidine zwitterion + L-alanine zwitterion + L-serine + L-cysteine zwitterion + L-methionine zwitterion + L-phenylalanine + L-tryptophan zwitterion + AMP + GMP(3-) + CMP + UMP(2-) + dAMP + dGMP(2-) + dCMP(2-) + dTMP + glycogen + ATP => ADP + phosphate + biomass